A KEGG organism pathway
Organism: Vibrio sinaloensis (Prokaryotes > Bacteria > other Gammaproteobacteria > Vibrio)
Genes are placed on KEGG's reference pathway by orthology. The organism may not use every step.
Only part of this genome's gene assignments is listed here.

Reaction sequence 1:
1. Pyruvate => (S)-2-Acetolactate. (S)-2-Acetolactate + CO2 <=> 2 Pyruvate (R00226, EC 2.2.1.6). Catalysed by acetolactate synthase I/II/III large subunit: ilvG (MTO69_00105), MTO69_02140; acetolactate synthase I/III small subunit: ilvN (MTO69_02145); acetolactate synthase II small subunit: ilvM (MTO69_00100).
2. (S)-2-Acetolactate <=> 3-Hydroxy-3-methyl-2-oxobutanoic acid (R05071, EC 1.1.1.86). Catalysed by ketol-acid reductoisomerase: ilvC (MTO69_13230).
3. 3-Hydroxy-3-methyl-2-oxobutanoic acid => (R)-2,3-Dihydroxy-3-methylbutanoate. (R)-2,3-Dihydroxy-3-methylbutanoate + NADP+ <=> 3-Hydroxy-3-methyl-2-oxobutanoic acid + NADPH + H+ (R04440, EC 1.1.1.86). Catalysed by ketol-acid reductoisomerase: ilvC.
* Alternative to steps 2-3: (S)-2-Acetolactate => (R)-2,3-Dihydroxy-3-methylbutanoate. (R)-2,3-Dihydroxy-3-methylbutanoate + NADP+ <=> (S)-2-Acetolactate + NADPH + H+ (R04439, EC 1.1.1.86). Catalysed by ketol-acid reductoisomerase: ilvC.
4. (R)-2,3-Dihydroxy-3-methylbutanoate => 3-Methyl-2-oxobutanoic acid. (R)-2,3-Dihydroxy-3-methylbutanoate <=> 3-Methyl-2-oxobutanoic acid + H2O (R04441, EC 4.2.1.9). Catalysed by dihydroxy-acid dehydratase: ilvD (MTO69_00090).
5. 3-Methyl-2-oxobutanoic acid <=> L-Valine. L-Valine + 2-Oxoglutarate <=> 3-Methyl-2-oxobutanoic acid + L-Glutamate (R01214, EC 2.6.1.42). Catalysed by branched-chain amino acid aminotransferase: ilvE (MTO69_00095).
6. New starting compound: 2-Oxobutanoate => (S)-2-Aceto-2-hydroxybutanoate. Pyruvate + 2-Oxobutanoate <=> (S)-2-Aceto-2-hydroxybutanoate + CO2 (R08648, EC 2.2.1.6). Catalysed by acetolactate synthase I/II/III large subunit: ilvG, MTO69_02140; acetolactate synthase I/III small subunit: ilvN; acetolactate synthase II small subunit: ilvM.
7. (S)-2-Aceto-2-hydroxybutanoate <=> (R)-3-Hydroxy-3-methyl-2-oxopentanoate (R05069, EC 1.1.1.86). Catalysed by ketol-acid reductoisomerase: ilvC.
8. (R)-3-Hydroxy-3-methyl-2-oxopentanoate => (R)-2,3-Dihydroxy-3-methylpentanoate. (R)-2,3-Dihydroxy-3-methylpentanoate + NADP+ <=> (R)-3-Hydroxy-3-methyl-2-oxopentanoate + NADPH + H+ (R05068, EC 1.1.1.86). Catalysed by ketol-acid reductoisomerase: ilvC.
9. (R)-2,3-Dihydroxy-3-methylpentanoate => (S)-3-Methyl-2-oxopentanoic acid. (R)-2,3-Dihydroxy-3-methylpentanoate <=> (S)-3-Methyl-2-oxopentanoic acid + H2O (R05070, EC 4.2.1.9). Catalysed by dihydroxy-acid dehydratase: ilvD.
10. (S)-3-Methyl-2-oxopentanoic acid <=> L-Isoleucine. L-Isoleucine + 2-Oxoglutarate <=> (S)-3-Methyl-2-oxopentanoic acid + L-Glutamate (R02199, EC 2.6.1.42). Catalysed by branched-chain amino acid aminotransferase: ilvE.

Reaction sequence 2:
1. L-Aspartate => 4-Phospho-L-aspartate. ATP + L-Aspartate <=> ADP + 4-Phospho-L-aspartate (R00480, EC 2.7.2.4). Catalysed by aspartate kinase: lysC (MTO69_01625), MTO69_01935, MTO69_08125; bifunctional aspartokinase / homoserine dehydrogenase 1: thrA (MTO69_02380); bifunctional aspartokinase / homoserine dehydrogenase 2: MTO69_12630.
2. 4-Phospho-L-aspartate => L-Aspartate 4-semialdehyde. L-Aspartate 4-semialdehyde + Orthophosphate + NADP+ <=> 4-Phospho-L-aspartate + NADPH + H+ (R02291, EC 1.2.1.11). Catalysed by aspartate-semialdehyde dehydrogenase: asd (MTO69_04255), MTO69_09325.
3. L-Aspartate 4-semialdehyde => (2S,4S)-4-Hydroxy-2,3,4,5-tetrahydrodipicolinate. L-Aspartate 4-semialdehyde + Pyruvate <=> (2S,4S)-4-Hydroxy-2,3,4,5-tetrahydrodipicolinate + H2O (R10147, EC 4.3.3.7). Catalysed by 4-hydroxy-tetrahydrodipicolinate synthase: dapA (MTO69_03985).
4. (2S,4S)-4-Hydroxy-2,3,4,5-tetrahydrodipicolinate => 2,3,4,5-Tetrahydrodipicolinate. 2,3,4,5-Tetrahydrodipicolinate + NAD+ + H2O <=> (2S,4S)-4-Hydroxy-2,3,4,5-tetrahydrodipicolinate + NADH + H+ (R04198, EC 1.17.1.8). Catalysed by 4-hydroxy-tetrahydrodipicolinate reductase: dapB (MTO69_02755). Alternatively: 2,3,4,5-Tetrahydrodipicolinate + NADP+ + H2O <=> (2S,4S)-4-Hydroxy-2,3,4,5-tetrahydrodipicolinate + NADPH + H+ (R04199, EC 1.17.1.8). Catalysed by 4-hydroxy-tetrahydrodipicolinate reductase: dapB.
5. 2,3,4,5-Tetrahydrodipicolinate => N-Succinyl-2-L-amino-6-oxoheptanedioate. Succinyl-CoA + 2,3,4,5-Tetrahydrodipicolinate + H2O <=> CoA + N-Succinyl-2-L-amino-6-oxoheptanedioate (R04365, EC 2.3.1.117). Catalysed by 2,3,4,5-tetrahydropyridine-2,6-dicarboxylate N-succinyltransferase: dapD (MTO69_10535).
6. N-Succinyl-2-L-amino-6-oxoheptanedioate => N-Succinyl-LL-2,6-diaminoheptanedioate. N-Succinyl-LL-2,6-diaminoheptanedioate + 2-Oxoglutarate <=> N-Succinyl-2-L-amino-6-oxoheptanedioate + L-Glutamate (R04475, EC 2.6.1.17). Catalysed by acetylornithine/N-succinyldiaminopimelate aminotransferase: MTO69_12435.
7. N-Succinyl-LL-2,6-diaminoheptanedioate => LL-2,6-Diaminoheptanedioate. N-Succinyl-LL-2,6-diaminoheptanedioate + H2O <=> Succinate + LL-2,6-Diaminoheptanedioate (R02734, EC 3.5.1.18). Catalysed by succinyl-diaminopimelate desuccinylase: dapE (MTO69_09575).
8. LL-2,6-Diaminoheptanedioate <=> meso-2,6-Diaminoheptanedioate (R02735, EC 5.1.1.7). Catalysed by diaminopimelate epimerase: dapF (MTO69_12930).
9. meso-2,6-Diaminoheptanedioate => L-Lysine. meso-2,6-Diaminoheptanedioate <=> L-Lysine + CO2 (R00451, EC 4.1.1.20). Catalysed by diaminopimelate decarboxylase: lysA (MTO69_12935).

Reaction sequence 3 (genes listed for only part of it):
1. L-Aspartate => 4-Phospho-L-aspartate. Reaction R00480 (lysC, MTO69_01935, MTO69_08125, thrA, MTO69_12630), as in step 1 of reaction sequence 2.
2. 4-Phospho-L-aspartate => L-Aspartate 4-semialdehyde. Reaction R02291 (asd, MTO69_09325), as in step 2 of reaction sequence 2.
3. L-Aspartate 4-semialdehyde => L-Homoserine. L-Homoserine + NAD+ <=> L-Aspartate 4-semialdehyde + NADH + H+ (R01773, EC 1.1.1.3). Catalysed by bifunctional aspartokinase / homoserine dehydrogenase 1: thrA; bifunctional aspartokinase / homoserine dehydrogenase 2: MTO69_12630. Alternatively: L-Homoserine + NADP+ <=> L-Aspartate 4-semialdehyde + NADPH + H+ (R01775, EC 1.1.1.3). Catalysed by bifunctional aspartokinase / homoserine dehydrogenase 1: thrA; bifunctional aspartokinase / homoserine dehydrogenase 2: MTO69_12630.
4. L-Homoserine => O-Succinyl-L-homoserine. Succinyl-CoA + L-Homoserine <=> CoA + O-Succinyl-L-homoserine (R01777, EC 2.3.1.46). Catalysed by homoserine O-succinyltransferase/O-acetyltransferase: metA (MTO69_07305).
5. O-Succinyl-L-homoserine => L-Cystathionine. O-Succinyl-L-homoserine + L-Cysteine <=> L-Cystathionine + Succinate (R03260, EC 2.5.1.48). Catalysed by cystathionine gamma-synthase: MTO69_12625.
6. From the product of step 3: L-Homoserine => O-Phospho-L-homoserine. ATP + L-Homoserine <=> ADP + O-Phospho-L-homoserine (R01771, EC 2.7.1.39). Catalysed by homoserine kinase: thrB (MTO69_02385).
7. O-Phospho-L-homoserine => L-Cystathionine. Reaction R13363.
8. L-Cystathionine => L-Homocysteine. L-Cystathionine + H2O <=> L-Homocysteine + Ammonia + Pyruvate (R01286, EC 4.4.1.13). Catalysed by cysteine-S-conjugate beta-lyase: MTO69_08025.
9. L-Homocysteine => L-Methionine. 5-Methyltetrahydrofolate + L-Homocysteine <=> Tetrahydrofolate + L-Methionine (R00946, EC 2.1.1.13). Catalysed by 5-methyltetrahydrofolate--homocysteine methyltransferase: metH (MTO69_12040). Alternatively: 5-Methyltetrahydropteroyltri-L-glutamate + L-Homocysteine <=> Tetrahydropteroyltri-L-glutamate + L-Methionine (R04405, EC 2.1.1.14). Catalysed by 5-methyltetrahydropteroyltriglutamate--homocysteine methyltransferase: metE (MTO69_05300).

Reaction sequence 4:
1. 5-Phospho-alpha-D-ribose 1-diphosphate => 1-(5-Phospho-D-ribosyl)-ATP. 1-(5-Phospho-D-ribosyl)-ATP + Diphosphate <=> ATP + 5-Phospho-alpha-D-ribose 1-diphosphate (R01071, EC 2.4.2.17). Catalysed by ATP phosphoribosyltransferase: hisG (MTO69_08185).
2. 1-(5-Phospho-D-ribosyl)-ATP => Phosphoribosyl-AMP. 1-(5-Phospho-D-ribosyl)-ATP + H2O <=> Phosphoribosyl-AMP + Diphosphate (R04035, EC 3.6.1.31). Catalysed by phosphoribosyl-AMP cyclohydrolase / phosphoribosyl-ATP pyrophosphohydrolase: hisIE (MTO69_08150).
3. Phosphoribosyl-AMP => 5-(5-Phospho-D-ribosylaminoformimino)-1-(5-phosphoribosyl)-imidazole-4-carboxamide. Phosphoribosyl-AMP + H2O <=> 5-(5-Phospho-D-ribosylaminoformimino)-1-(5-phosphoribosyl)-imidazole-4-carboxamide (R04037, EC 3.5.4.19). Catalysed by phosphoribosyl-AMP cyclohydrolase / phosphoribosyl-ATP pyrophosphohydrolase: hisIE.
4. 5-(5-Phospho-D-ribosylaminoformimino)-1-(5-phosphoribosyl)-imidazole-4-carboxamide <=> N-(5'-Phospho-D-1'-ribulosylformimino)-5-amino-1-(5''-phospho-D-ribosyl)-4-imidazolecarboxamide (R04640, EC 5.3.1.16). Catalysed by phosphoribosylformimino-5-aminoimidazole carboxamide ribotide isomerase: hisA (MTO69_08160).
5. N-(5'-Phospho-D-1'-ribulosylformimino)-5-amino-1-(5''-phospho-D-ribosyl)-4-imidazolecarboxamide => D-erythro-1-(Imidazol-4-yl)glycerol 3-phosphate. N-(5'-Phospho-D-1'-ribulosylformimino)-5-amino-1-(5''-phospho-D-ribosyl)-4-imidazolecarboxamide + L-Glutamine <=> D-erythro-1-(Imidazol-4-yl)glycerol 3-phosphate + 1-(5'-Phosphoribosyl)-5-amino-4-imidazolecarboxamide + L-Glutamate (R04558, EC 4.3.2.10). Catalysed by imidazole glycerol-phosphate synthase subunit HisF: hisF (MTO69_08155); imidazole glycerol-phosphate synthase subunit HisH: hisH (MTO69_08165).
6. D-erythro-1-(Imidazol-4-yl)glycerol 3-phosphate => 3-(Imidazol-4-yl)-2-oxopropyl phosphate. D-erythro-1-(Imidazol-4-yl)glycerol 3-phosphate <=> 3-(Imidazol-4-yl)-2-oxopropyl phosphate + H2O (R03457, EC 4.2.1.19). Catalysed by imidazoleglycerol-phosphate dehydratase / histidinol-phosphatase: hisB (MTO69_08170).
7. 3-(Imidazol-4-yl)-2-oxopropyl phosphate => L-Histidinol phosphate. L-Histidinol phosphate + 2-Oxoglutarate <=> 3-(Imidazol-4-yl)-2-oxopropyl phosphate + L-Glutamate (R03243, EC 2.6.1.9). Catalysed by histidinol-phosphate aminotransferase: hisC (MTO69_08175), hisC (MTO69_17425).
8. L-Histidinol phosphate => L-Histidinol. L-Histidinol phosphate + H2O <=> L-Histidinol + Orthophosphate (R03013, EC 3.1.3.15). Catalysed by imidazoleglycerol-phosphate dehydratase / histidinol-phosphatase: hisB.
9. L-Histidinol => L-Histidinal. L-Histidinol + NAD+ <=> L-Histidinal + NADH + H+ (R03012, EC 1.1.1.23). Catalysed by histidinol dehydrogenase: hisD (MTO69_08180).
10. L-Histidinal => L-Histidine. L-Histidinal + H2O + NAD+ <=> L-Histidine + NADH + H+ (R01163, EC 1.1.1.23). Catalysed by histidinol dehydrogenase: hisD.

Reaction sequence 5:
1. Phosphoenolpyruvate + D-Erythrose 4-phosphate => 2-Dehydro-3-deoxy-D-arabino-heptonate 7-phosphate. Phosphoenolpyruvate + D-Erythrose 4-phosphate + H2O <=> 2-Dehydro-3-deoxy-D-arabino-heptonate 7-phosphate + Orthophosphate (R01826, EC 2.5.1.54). Catalysed by 3-deoxy-7-phosphoheptulonate synthase: MTO69_07120, MTO69_10950, aroG (MTO69_17545).
2. 2-Dehydro-3-deoxy-D-arabino-heptonate 7-phosphate => 3-Dehydroquinate. 2-Dehydro-3-deoxy-D-arabino-heptonate 7-phosphate <=> 3-Dehydroquinate + Orthophosphate (R03083, EC 4.2.3.4). Catalysed by 3-dehydroquinate synthase: aroB (MTO69_01055).
3. 3-Dehydroquinate => 3-Dehydroshikimate. 3-Dehydroquinate <=> 3-Dehydroshikimate + H2O (R03084, EC 4.2.1.10). Catalysed by 3-dehydroquinate dehydratase II: aroQ (MTO69_00940).
4. 3-Dehydroshikimate => Shikimate. Shikimate + NADP+ <=> 3-Dehydroshikimate + NADPH + H+ (R02413, EC 1.1.1.25). Catalysed by shikimate dehydrogenase: aroE (MTO69_00215).
5. Shikimate => Shikimate 3-phosphate. ATP + Shikimate <=> ADP + Shikimate 3-phosphate (R02412, EC 2.7.1.71). Catalysed by shikimate kinase: aroK (MTO69_01050).
6. Shikimate 3-phosphate => 5-O-(1-Carboxyvinyl)-3-phosphoshikimate. Phosphoenolpyruvate + Shikimate 3-phosphate <=> Orthophosphate + 5-O-(1-Carboxyvinyl)-3-phosphoshikimate (R03460, EC 2.5.1.19). Catalysed by 3-phosphoshikimate 1-carboxyvinyltransferase: aroA (MTO69_08835).
7. 5-O-(1-Carboxyvinyl)-3-phosphoshikimate => Chorismate. 5-O-(1-Carboxyvinyl)-3-phosphoshikimate <=> Chorismate + Orthophosphate (R01714, EC 4.2.3.5). Catalysed by chorismate synthase: aroC (MTO69_09370).

Reaction sequence 6:
1. Chorismate => Anthranilate. Chorismate + Ammonia <=> Anthranilate + Pyruvate + H2O (R00985, EC 4.1.3.27). Catalysed by anthranilate synthase component I: MTO69_05500; anthranilate synthase component II: MTO69_05495. Alternatively: Chorismate + L-Glutamine <=> Anthranilate + Pyruvate + L-Glutamate (R00986, EC 4.1.3.27). Catalysed by anthranilate synthase component I: MTO69_05500; anthranilate synthase component II: MTO69_05495.
2. Anthranilate => N-(5-Phospho-D-ribosyl)anthranilate. N-(5-Phospho-D-ribosyl)anthranilate + Diphosphate <=> Anthranilate + 5-Phospho-alpha-D-ribose 1-diphosphate (R01073, EC 2.4.2.18). Catalysed by anthranilate phosphoribosyltransferase: trpD (MTO69_05490).
3. N-(5-Phospho-D-ribosyl)anthranilate <=> 1-(2-Carboxyphenylamino)-1-deoxy-D-ribulose 5-phosphate (R03509, EC 5.3.1.24). Catalysed by indole-3-glycerol phosphate synthase / phosphoribosylanthranilate isomerase: trpCF (MTO69_05485).
4. 1-(2-Carboxyphenylamino)-1-deoxy-D-ribulose 5-phosphate => Indoleglycerol phosphate. 1-(2-Carboxyphenylamino)-1-deoxy-D-ribulose 5-phosphate <=> Indoleglycerol phosphate + CO2 + H2O (R03508, EC 4.1.1.48). Catalysed by indole-3-glycerol phosphate synthase / phosphoribosylanthranilate isomerase: trpCF.
5. Indoleglycerol phosphate => L-Tryptophan. L-Serine + Indoleglycerol phosphate <=> L-Tryptophan + D-Glyceraldehyde 3-phosphate + H2O (R02722, EC 4.2.1.20). Catalysed by tryptophan synthase alpha chain: trpA (MTO69_05475); tryptophan synthase beta chain: trpB (MTO69_05480).

Reaction sequence 7:
1. Glycerone phosphate <=> D-Glyceraldehyde 3-phosphate. D-Glyceraldehyde 3-phosphate <=> Glycerone phosphate (R01015, EC 5.3.1.1). Catalysed by triosephosphate isomerase (TIM): tpiA (MTO69_01155).
2. D-Glyceraldehyde 3-phosphate <=> 3-Phospho-D-glyceroyl phosphate. D-Glyceraldehyde 3-phosphate + Orthophosphate + NAD+ <=> 3-Phospho-D-glyceroyl phosphate + NADH + H+ (R01061, EC 1.2.1.12). Catalysed by glyceraldehyde 3-phosphate dehydrogenase (phosphorylating): gap (MTO69_08905), MTO69_17830.
3. 3-Phospho-D-glyceroyl phosphate <=> 3-Phospho-D-glycerate. ATP + 3-Phospho-D-glycerate <=> ADP + 3-Phospho-D-glyceroyl phosphate (R01512, EC 2.7.2.3). Catalysed by phosphoglycerate kinase: MTO69_11760.
4. 3-Phospho-D-glycerate <=> 2-Phospho-D-glycerate. 2-Phospho-D-glycerate <=> 3-Phospho-D-glycerate (R01518, EC 5.4.2.12). Catalysed by 2,3-bisphosphoglycerate-independent phosphoglycerate mutase: gpmM (MTO69_01270).
5. 2-Phospho-D-glycerate <=> Phosphoenolpyruvate. 2-Phospho-D-glycerate <=> Phosphoenolpyruvate + H2O (R00658, EC 4.2.1.11). Catalysed by enolase 1/2/3: eno (MTO69_02300).
6. Phosphoenolpyruvate => Pyruvate. ATP + Pyruvate <=> ADP + Phosphoenolpyruvate (R00200, EC 2.7.1.40). Catalysed by pyruvate kinase: pyk (MTO69_04690), pykF (MTO69_11725).

Reaction sequence 8:
1. L-Glutamate => N-Acetyl-L-glutamate. Acetyl-CoA + L-Glutamate <=> CoA + N-Acetyl-L-glutamate (R00259, EC 2.3.1.1). Catalysed by argininosuccinate lyase / amino-acid N-acetyltransferase: argH (MTO69_01000); amino-acid N-acetyltransferase: argA (MTO69_10295).
2. N-Acetyl-L-glutamate => N-Acetyl-L-glutamate 5-phosphate. ATP + N-Acetyl-L-glutamate <=> ADP + N-Acetyl-L-glutamate 5-phosphate (R02649, EC 2.7.2.8). Catalysed by acetylglutamate kinase: argB (MTO69_00990).
3. N-Acetyl-L-glutamate 5-phosphate => N-Acetyl-L-glutamate 5-semialdehyde. N-Acetyl-L-glutamate 5-semialdehyde + Orthophosphate + NADP+ <=> N-Acetyl-L-glutamate 5-phosphate + NADPH + H+ (R03443, EC 1.2.1.38). Catalysed by N-acetyl-gamma-glutamyl-phosphate reductase: argC (MTO69_00985).
4. N-Acetyl-L-glutamate 5-semialdehyde => N-Acetylornithine. N-Acetylornithine + 2-Oxoglutarate <=> N-Acetyl-L-glutamate 5-semialdehyde + L-Glutamate (R02283, EC 2.6.1.11). Catalysed by acetylornithine/N-succinyldiaminopimelate aminotransferase: MTO69_12435.
5. N-Acetylornithine => L-Ornithine. N-Acetylornithine + H2O <=> Acetate + L-Ornithine (R00669, EC 3.5.1.16). Catalysed by acetylornithine deacetylase: argE (MTO69_00980).

Reaction sequence 9:
1. D-Fructose 6-phosphate + D-Glyceraldehyde 3-phosphate <=> D-Erythrose 4-phosphate + D-Xylulose 5-phosphate (R01067, EC 2.2.1.1). Catalysed by transketolase: tkt (MTO69_11775), tkt (MTO69_14450).
2. D-Erythrose 4-phosphate + D-Fructose 6-phosphate <=> Sedoheptulose 7-phosphate + D-Glyceraldehyde 3-phosphate. Sedoheptulose 7-phosphate + D-Glyceraldehyde 3-phosphate <=> D-Erythrose 4-phosphate + D-Fructose 6-phosphate (R08575, EC 2.2.1.2). Catalysed by transaldolase: tal (MTO69_14445).
3. Sedoheptulose 7-phosphate + D-Glyceraldehyde 3-phosphate <=> D-Ribose 5-phosphate + D-Xylulose 5-phosphate (R01641, EC 2.2.1.1). Catalysed by transketolase: tkt.
4. D-Xylulose 5-phosphate <=> D-Ribulose 5-phosphate. D-Ribulose 5-phosphate <=> D-Xylulose 5-phosphate (R01529, EC 5.1.3.1). Catalysed by ribulose-phosphate 3-epimerase: rpe (MTO69_01070).
5. D-Ribulose 5-phosphate <=> D-Ribose 5-phosphate. D-Ribose 5-phosphate <=> D-Ribulose 5-phosphate (R01056, EC 5.3.1.6). Catalysed by ribose 5-phosphate isomerase A: rpiA (MTO69_02155).

Reaction sequence 10:
1. 3-Phospho-D-glycerate <=> 3-Phosphonooxypyruvate. 3-Phospho-D-glycerate + NAD+ <=> 3-Phosphonooxypyruvate + NADH + H+ (R01513, EC 1.1.1.95). Catalysed by D-3-phosphoglycerate dehydrogenase / 2-oxoglutarate reductase: serA (MTO69_02150).
2. 3-Phosphonooxypyruvate <=> O-Phospho-L-serine. O-Phospho-L-serine + 2-Oxoglutarate <=> 3-Phosphonooxypyruvate + L-Glutamate (R04173, EC 2.6.1.52). Catalysed by phosphoserine aminotransferase: serC (MTO69_05260).
3. O-Phospho-L-serine => L-Serine. O-Phospho-L-serine + H2O <=> L-Serine + Orthophosphate (R00582, EC 3.1.3.3). Catalysed by phosphoserine phosphatase: serB (MTO69_02865).

Reaction sequence 11:
1. Chorismate <=> Prephenate (R01715, EC 5.4.99.5). Catalysed by chorismate mutase / prephenate dehydratase: pheA (MTO69_10900); chorismate mutase / prephenate dehydrogenase: tyrA (MTO69_10945).
2. Prephenate => Phenylpyruvate. Prephenate <=> Phenylpyruvate + H2O + CO2 (R01373, EC 4.2.1.51, 4.2.1.91). Catalysed by cyclohexadienyl dehydratase: MTO69_13505; chorismate mutase / prephenate dehydratase: pheA.
3. Phenylpyruvate => L-Phenylalanine. L-Phenylalanine + 2-Oxoglutarate <=> Phenylpyruvate + L-Glutamate (R00694, EC 2.6.1.1, 2.6.1.57, 2.6.1.9). Catalysed by aspartate aminotransferase: MTO69_13765; histidinol-phosphate aminotransferase: hisC; aromatic-amino-acid transaminase: MTO69_05590.

Reaction sequence 12:
1. Chorismate => Prephenate. Reaction R01715 (pheA, tyrA), as in step 1 of reaction sequence 11.
2. Prephenate => 3-(4-Hydroxyphenyl)pyruvate. Prephenate + NAD+ <=> 3-(4-Hydroxyphenyl)pyruvate + CO2 + NADH + H+ (R01728, EC 1.3.1.12). Catalysed by chorismate mutase / prephenate dehydrogenase: tyrA.
3. 3-(4-Hydroxyphenyl)pyruvate => L-Tyrosine. L-Tyrosine + 2-Oxoglutarate <=> 3-(4-Hydroxyphenyl)pyruvate + L-Glutamate (R00734, EC 2.6.1.1, 2.6.1.57, 2.6.1.9). Catalysed by aspartate aminotransferase: MTO69_13765; histidinol-phosphate aminotransferase: hisC; aromatic-amino-acid transaminase: MTO69_05590.

Reaction sequence 13:
1. Oxaloacetate + Acetyl-CoA => Citrate. Citrate + CoA <=> Acetyl-CoA + H2O + Oxaloacetate (R00351, EC 2.3.3.1, 2.3.3.5). Catalysed by citrate synthase: MTO69_09745; 2-methylcitrate synthase: prpC (MTO69_07240).
2. Citrate => Isocitrate. Citrate <=> cis-Aconitate + H2O (R01325, EC 4.2.1.3). Catalysed by aconitate hydratase 2 / 2-methylisocitrate dehydratase: acnB (MTO69_11310). Then: Isocitrate <=> cis-Aconitate + H2O (R01900, EC 4.2.1.3). Catalysed by aconitate hydratase 2 / 2-methylisocitrate dehydratase: acnB. Alternatively: Citrate <=> Isocitrate (R01324, EC 4.2.1.3). Catalysed by aconitate hydratase 2 / 2-methylisocitrate dehydratase: acnB.
3. Isocitrate => 2-Oxoglutarate. Isocitrate + NADP+ <=> Oxalosuccinate + NADPH + H+ (R01899, EC 1.1.1.42). Catalysed by isocitrate dehydrogenase: MTO69_08705. Then: Oxalosuccinate <=> 2-Oxoglutarate + CO2 (R00268, EC 1.1.1.42). Catalysed by isocitrate dehydrogenase: MTO69_08705. Alternatively: Isocitrate + NADP+ <=> 2-Oxoglutarate + CO2 + NADPH + H+ (R00267, EC 1.1.1.42). Catalysed by isocitrate dehydrogenase: MTO69_08705.

Reaction sequence 14:
1. L-Glutamate => L-Glutamyl 5-phosphate. ATP + L-Glutamate <=> ADP + L-Glutamyl 5-phosphate (R00239, EC 2.7.2.11). Catalysed by glutamate 5-kinase: proB (MTO69_03050).
2. L-Glutamyl 5-phosphate => L-Glutamate 5-semialdehyde. L-Glutamate 5-semialdehyde + Orthophosphate + NADP+ <=> L-Glutamyl 5-phosphate + NADPH + H+ (R03313, EC 1.2.1.41). Catalysed by glutamate-5-semialdehyde dehydrogenase: MTO69_03055.
3. L-Glutamate 5-semialdehyde => (S)-1-Pyrroline-5-carboxylate. L-Glutamate 5-semialdehyde <=> (S)-1-Pyrroline-5-carboxylate + H2O (R03314). Non-enzymatic.
4. (S)-1-Pyrroline-5-carboxylate => L-Proline. L-Proline + NADP+ <=> (S)-1-Pyrroline-5-carboxylate + NADPH + H+ (R01251, EC 1.5.1.2). Catalysed by pyrroline-5-carboxylate reductase: proC (MTO69_11830).

Reaction sequence 15:
1. Carbamoyl phosphate + L-Ornithine => L-Citrulline. Carbamoyl phosphate + L-Ornithine <=> Orthophosphate + L-Citrulline (R01398, EC 2.1.3.3). Catalysed by ornithine carbamoyltransferase: argF (MTO69_01850), MTO69_12480.
2. L-Citrulline + L-Aspartate => N-(L-Arginino)succinate. ATP + L-Citrulline + L-Aspartate <=> AMP + Diphosphate + N-(L-Arginino)succinate (R01954, EC 6.3.4.5). Catalysed by argininosuccinate synthase: MTO69_00995.
3. N-(L-Arginino)succinate => L-Arginine + Fumarate. N-(L-Arginino)succinate <=> Fumarate + L-Arginine (R01086, EC 4.3.2.1). Catalysed by argininosuccinate lyase / amino-acid N-acetyltransferase: argH.

Reaction sequence 16:
1. L-Serine => O-Acetyl-L-serine. L-Serine + Acetyl-CoA <=> O-Acetyl-L-serine + CoA (R00586, EC 2.3.1.30). Catalysed by serine O-acetyltransferase: cysE (MTO69_12535).
2. O-Acetyl-L-serine + Hydrogen sulfide => L-Cysteine. O-Acetyl-L-serine + Hydrogen sulfide <=> L-Cysteine + Acetate (R00897, EC 2.5.1.47). Catalysed by cysteine synthase: cysK (MTO69_03495), MTO69_04845.

Reaction sequence 17 (genes listed for only part of it):
1. Pyruvate => (R)-2-Methylmalate. Reaction R07399.
2. (R)-2-Methylmalate => 2-Methylmaleate. (R)-2-Methylmalate <=> 2-Methylmaleate + H2O (R03896, EC 4.2.1.35). Catalysed by 3-isopropylmalate/(R)-2-methylmalate dehydratase large subunit: leuC (MTO69_02105); 3-isopropylmalate/(R)-2-methylmalate dehydratase small subunit: leuD (MTO69_02100).
3. 2-Methylmaleate => D-erythro-3-Methylmalate. 2-Methylmaleate + H2O <=> D-erythro-3-Methylmalate (R03898, EC 4.2.1.35). Catalysed by 3-isopropylmalate/(R)-2-methylmalate dehydratase large subunit: leuC; 3-isopropylmalate/(R)-2-methylmalate dehydratase small subunit: leuD.
4. D-erythro-3-Methylmalate => 2-Oxobutanoate. 2-Oxobutanoate + CO2 + NADH + H+ <=> D-erythro-3-Methylmalate + NAD+ (R00994, EC 1.1.1.85). Catalysed by 3-isopropylmalate dehydrogenase: leuB (MTO69_02110).

Reaction sequence 18 (genes listed for only part of it):
1. L-Methionine => S-Adenosyl-L-methionine. Orthophosphate + Diphosphate + S-Adenosyl-L-methionine <=> ATP + L-Methionine + H2O (R00177, EC 2.5.1.6). Catalysed by S-adenosylmethionine synthetase: metK (MTO69_11780).
2. S-Adenosyl-L-methionine => S-Adenosyl-L-homocysteine. Reaction R10404.
3. S-Adenosyl-L-homocysteine => S-Ribosyl-L-homocysteine. S-Adenosyl-L-homocysteine + H2O <=> S-Ribosyl-L-homocysteine + Adenine (R00194, EC 3.2.2.9). Catalysed by adenosylhomocysteine nucleosidase: mtnN (MTO69_02410).
4. S-Ribosyl-L-homocysteine => L-Homocysteine. S-Ribosyl-L-homocysteine <=> (S)-4,5-Dihydroxypentane-2,3-dione + L-Homocysteine (R01291, EC 4.4.1.21). Catalysed by S-ribosylhomocysteine lyase: luxS (MTO69_02010).
5. L-Homocysteine => L-Cystathionine. Reaction R10305.
6. L-Cystathionine => L-Cysteine. Reaction R01001.

Reaction sequence 19 (genes listed for only part of it):
1. D-Ribulose 5-phosphate + Formaldehyde <=> D-arabino-Hex-3-ulose 6-phosphate. Reaction R05338.
2. D-arabino-Hex-3-ulose 6-phosphate <=> D-Fructose 6-phosphate. Reaction R05339.
3. D-Fructose 6-phosphate <=> D-Fructose 1,6-bisphosphate. ATP + D-Fructose 6-phosphate <=> ADP + D-Fructose 1,6-bisphosphate (R00756, EC 2.7.1.11). Catalysed by 6-phosphofructokinase 1: pfkA (MTO69_01115).
4. D-Fructose 1,6-bisphosphate <=> D-Glyceraldehyde 3-phosphate. D-Fructose 1,6-bisphosphate <=> Glycerone phosphate + D-Glyceraldehyde 3-phosphate (R01068, EC 4.1.2.13). Catalysed by fructose-bisphosphate aldolase, class II: fbaA (MTO69_11755), MTO69_14800.

Further reactions:
* N-Acetyl-L-citrulline => L-Citrulline. N-Acetyl-L-citrulline + H2O <=> Acetate + L-Citrulline (R09107, EC 3.5.1.16). Catalysed by acetylornithine deacetylase: argE.
* L-Threonine => 2-Oxobutanoate. L-Threonine <=> 2-Oxobutanoate + Ammonia (R00996, EC 4.3.1.19). Catalysed by threonine dehydratase: ilvA (MTO69_00085).
* O-Phospho-L-homoserine => L-Threonine. O-Phospho-L-homoserine + H2O <=> L-Threonine + Orthophosphate (R01466, EC 4.2.3.1). Catalysed by threonine synthase: thrC (MTO69_02390).
* Prephenate => L-Arogenate. Oxaloacetate + L-Arogenate <=> L-Aspartate + Prephenate (R01731, EC 2.6.1.57). Catalysed by aromatic-amino-acid transaminase: MTO69_05590.
* L-Arogenate => L-Phenylalanine. L-Arogenate <=> L-Phenylalanine + H2O + CO2 (R00691, EC 4.2.1.51, 4.2.1.91). Catalysed by cyclohexadienyl dehydratase: MTO69_13505; chorismate mutase / prephenate dehydratase: pheA.
* D-Ribose 5-phosphate => 5-Phospho-alpha-D-ribose 1-diphosphate. ATP + D-Ribose 5-phosphate <=> AMP + 5-Phospho-alpha-D-ribose 1-diphosphate (R01049, EC 2.7.6.1). Catalysed by ribose-phosphate pyrophosphokinase: MTO69_03875.
* L-Aspartate 4-semialdehyde => L-2,4-Diaminobutanoate. L-Glutamate + L-Aspartate 4-semialdehyde <=> 2-Oxoglutarate + L-2,4-Diaminobutanoate (R06977, EC 2.6.1.76). Catalysed by diaminobutyrate-2-oxoglutarate transaminase: MTO69_05980, ectB (MTO69_08135).
* 3-Methyl-2-oxobutanoic acid => alpha-Isopropylmalate. alpha-Isopropylmalate + CoA <=> Acetyl-CoA + 3-Methyl-2-oxobutanoic acid + H2O (R01213, EC 2.3.3.13). Catalysed by 2-isopropylmalate synthase: leuA (MTO69_02115).
* alpha-Isopropylmalate => (2R,3S)-3-Isopropylmalate. (2R,3S)-3-Isopropylmalate <=> alpha-Isopropylmalate (R10170, EC 4.2.1.33). Catalysed by 3-isopropylmalate/(R)-2-methylmalate dehydratase large subunit: leuC; 3-isopropylmalate/(R)-2-methylmalate dehydratase small subunit: leuD.
* (2R,3S)-3-Isopropylmalate => 4-Methyl-2-oxopentanoate. (2R,3S)-3-Isopropylmalate + NAD+ <=> 4-Methyl-2-oxopentanoate + CO2 + NADH + H+ (R10052, EC 1.1.1.85). Catalysed by 3-isopropylmalate dehydrogenase: leuB.
* L-Aspartate <=> Oxaloacetate. L-Aspartate + 2-Oxoglutarate <=> Oxaloacetate + L-Glutamate (R00355, EC 2.6.1.1). Catalysed by aspartate aminotransferase: MTO69_13765.
* L-Aspartate => L-Asparagine. ATP + L-Aspartate + L-Glutamine + H2O <=> AMP + Diphosphate + L-Asparagine + L-Glutamate (R00578, EC 6.3.5.4). Catalysed by asparagine synthase (glutamine-hydrolysing): asnB (MTO69_09820).
* L-Glutamate => L-Glutamine. ATP + L-Glutamate + Ammonia <=> ADP + Orthophosphate + L-Glutamine (R00253, EC 6.3.1.2). Catalysed by glutamine synthetase: glnA (MTO69_00300).
* L-Glutamine => L-Glutamate. 2 L-Glutamate + NADP+ <=> L-Glutamine + 2-Oxoglutarate + NADPH + H+ (R00114, EC 1.4.1.13). Catalysed by glutamate synthase (NADPH) large chain: gltB (MTO69_02515), gltB (MTO69_02525); glutamate synthase (NADPH) small chain: MTO69_02510, MTO69_02520.
* L-Threonine <=> Glycine. L-Threonine <=> Glycine + Acetaldehyde (R00751, EC 4.1.2.48). Catalysed by threonine aldolase: ltaE (MTO69_15030).
* Glycine <=> L-Serine. 5,10-Methylenetetrahydrofolate + Glycine + H2O <=> Tetrahydrofolate + L-Serine (R00945, EC 2.1.2.1). Catalysed by glycine hydroxymethyltransferase: MTO69_03375, MTO69_17700.
* L-Serine => Pyruvate. L-Serine <=> Pyruvate + Ammonia (R00220, EC 4.3.1.17, 4.3.1.19). Catalysed by L-serine dehydratase: MTO69_05635, MTO69_15065, MTO69_16590; threonine dehydratase: ilvA.
* 2-Oxoglutarate <=> L-Glutamate. L-Alanine + 2-Oxoglutarate <=> Pyruvate + L-Glutamate (R00258, EC 2.6.1.2). Catalysed by alanine-synthesizing transaminase: MTO69_04775.
* (S)-1-Pyrroline-5-carboxylate => L-Proline. L-Proline + NAD+ <=> (S)-1-Pyrroline-5-carboxylate + NADH + H+ (R01248, EC 1.5.1.2). Catalysed by pyrroline-5-carboxylate reductase: proC.
* O-Phospho-L-serine => L-Cysteine. O-Phospho-L-serine + Hydrogen sulfide <=> L-Cysteine + Orthophosphate (R07274, EC 2.5.1.47). Catalysed by cysteine synthase: cysK, MTO69_04845.
* L-Phenylalanine => L-Tyrosine. Tetrahydrobiopterin + L-Phenylalanine + Oxygen <=> Dihydrobiopterin + L-Tyrosine + H2O (R01795, EC 1.14.16.1). Catalysed by phenylalanine-4-hydroxylase: phhA (MTO69_15145).
* L-Histidinol => L-Histidine. L-Histidinol + 2 NAD+ + H2O <=> L-Histidine + 2 NADH + 2 H+ (R01158, EC 1.1.1.23). Catalysed by histidinol dehydrogenase: hisD.
* L-Leucine <=> 4-Methyl-2-oxopentanoate. L-Leucine + 2-Oxoglutarate <=> 4-Methyl-2-oxopentanoate + L-Glutamate (R01090, EC 2.6.1.42). Catalysed by branched-chain amino acid aminotransferase: ilvE.

The pathway described above: Biosynthesis of amino acids - Vibrio sinaloensis
KEGG pathway vsi01230
Class: Pathway map

Modules complete in this genome:
* Valine/isoleucine biosynthesis, pyruvate => valine / 2-oxobutanoate => isoleucine (M00019)
* Serine biosynthesis, glycerate-3P => serine (M00020)
* Cysteine biosynthesis, serine => cysteine (M00021)
* Shikimate pathway, phosphoenolpyruvate + erythrose-4P => chorismate (M00022)
* Tryptophan biosynthesis, chorismate => tryptophan (M00023)
* Phenylalanine biosynthesis, chorismate => phenylpyruvate => phenylalanine (M00024)
* Tyrosine biosynthesis, chorismate => HPP => tyrosine (M00025)
* Histidine biosynthesis, PRPP => histidine (M00026)
* Ornithine biosynthesis, glutamate => ornithine (M00028)
* Ectoine biosynthesis, aspartate => ectoine (M00033)
* Citrate cycle, first carbon oxidation, oxaloacetate => 2-oxoglutarate (M00010)
* Glycolysis, core module involving three-carbon compounds (M00002)
* PRPP biosynthesis, ribose-5P => PRPP (M00005)
* Pentose phosphate pathway, non-oxidative phase, fructose-6P => ribose-5P (M00007)
* Proline biosynthesis, glutamate => proline (M00015)
* Lysine biosynthesis, succinyl-DAP pathway, aspartate => lysine (M00016)
* Methionine biosynthesis, aspartate => homoserine => methionine (M00017)
* Threonine biosynthesis, aspartate => homoserine => threonine (M00018)
* Isoleucine biosynthesis, threonine => 2-oxobutanoate => isoleucine (M00570)
* Leucine biosynthesis, 2-oxoisovalerate => 2-oxoisocaproate (M00432)
* Arginine biosynthesis, ornithine => arginine (M00844)
